Ubiquinone and other terpenoid-quinone biosynthesis in Lawsonia intracellularis PHE/MN1-00
Subsystem of KBase model GCF_000055945.1, a genome-scale metabolic model of Lawsonia intracellularis PHE/MN1-00. It holds 12 reactions and 2 genes.
The model file names no subsystems; reactions are grouped by the subsystem or pathway that their identifiers have in BiGG, VMH, KEGG or MetaCyc, so a group may be only a fragment of its pathway.

reaction | equation | compartment | EC | gene rule | PMID
Chorismate hydroxymutase | Chorismate → Isochorismate | cytosol | 5.4.4.2, 5.4.99.6 | - | -
trans-cinnamate,NADPH:oxygen oxidoreductase (4-hydroxylating) | H2O + NADP + 4-Coumarate → NADPH + O2 + H+ + (E)-Cinnamate | cytosol | 1.14.13.11 | - | -
(1R,6R)-6-hydroxy-2-succinylcyclohexa-2,4-diene-1-carboxylate hydrolyase (2-succinylbenzoate-forming) | SHCHC → H2O + Succinylbenzoate | cytosol | 4.2.1.113 | - | -
O-Succinylbenzoate:CoA ligase (AMP-forming) | ATP + CoA + Succinylbenzoate → PPi + AMP + H+ + Succinylbenzoyl-CoA | cytosol | 6.2.1.26 | LI_RS04405 | -
O-Succinylbenzoyl-CoA 1,4-dihydroxy-2-naphthoate-lyase | Succinylbenzoyl-CoA → CoA + 1-4-Dihydroxy-2-naphthoate | cytosol | 4.1.3.36 | LI_RS04410 | -
4-(2-carboxyphenyl)-4-oxobutanoyl-CoA dehydratase (cyclizing) | H+ + Succinylbenzoyl-CoA → H2O + 1,4-Dihydroxy-2-naphthoyl-CoA | cytosol | 4.1.3.36 | LI_RS04410 | -
rxn03397_c0 | S-Adenosyl-L-methionine + 2-Octaprenyl-6-methoxy-1,4-benzoquinone → S-Adenosyl-homocysteine + H+ + 2-Octaprenyl-3-methyl-6-methoxy-1,4-benzoquinone | cytosol | 2.1.1.201 | - | -
2-Octaprenyl-3-methyl-6-methoxy-1,4-benzoquinone ,NADPH2:oxygen oxidoreductase | NADPH + O2 + H+ + 2-Octaprenyl-3-methyl-6-methoxy-1,4-benzoquinone → H2O + NADP + 2-Octaprenyl-3-methyl-5-hydroxy-6-methoxy-1,4-benzoquinone | cytosol | 1.14.13.- | - | -
3-demethylubiquinone-9 3-o-methyltransferase | S-Adenosyl-L-methionine + 2-Octaprenyl-3-methyl-5-hydroxy-6-methoxy-1,4-benzoquinone → S-Adenosyl-homocysteine + H+ + Ubiquinone-8 | cytosol | 2.1.1.64 | - | -
S-adenosyl-L-methionine:3-(all-trans-octaprenyl)benzene-1,2-diol 2-O-methyltransferase | S-Adenosyl-L-methionine + 2-Octaprenyl-6-hydroxyphenol → S-Adenosyl-homocysteine + H+ + 2-Octaprenyl-6-methoxyphenol | cytosol | 2.1.1.222 | - | -
all-trans-octaprenyl-diphosphate:4-hydroxybenzoate 3-octaprenyltransferase | 4-Hydroxybenzoate + Farnesylfarnesylgeraniol → PPi + H+ + 3-Octaprenyl-4-hydroxybenzoate | cytosol | 2.5.1.-, 2.5.1.39 | - | -
3-octaprenyl-4-hydroxybenzoate carboxy-lyase | H+ + 3-Octaprenyl-4-hydroxybenzoate → CO2 + 2-Octaprenylphenol | cytosol | 4.1.1.- | - | -